BH (cumbof/muODE): L-arginine biosynthesis IV (archaebacteria)
Organism: an organism or community that the file does not name
5 reactions and 6 genes.

1. hydrogen-carbonate:L-glutamine amido-ligase (ADP-forming, carbamate-phosphorylating) (rxn00414_c0), EC 6.3.5.5
   H2O + 2 ATP + L-Glutamine + H2CO3 -> Phosphate + 2 H+ + 2 ADP + L-Glutamate + Carbamoylphosphate  (cytosol)
   Genes: (CP136423_1_1923 or CP136423_1_2759) and CP136423_1_2760
   KEGG R00575; MetaNetX MNXR96485

2. Carbamoyl-phosphate:L-ornithine carbamoyltransferase (rxn01019_c0), EC 2.1.3.3
   Carbamoylphosphate + Ornithine -> Phosphate + H+ + Citrulline  (cytosol)
   Genes: CP136423_1_51
   KEGG R01398; MetaNetX MNXR102137

3. L-Citrulline:L-aspartate ligase (AMP-forming) (rxn01434_c0), EC 6.3.4.5
   ATP + L-Aspartate + Citrulline -> PPi + 2 H+ + AMP + L-Argininosuccinate  (cytosol)
   Genes: CP136423_1_2889
   MetaNetX MNXR95949

4. 2-(Nomega-L-arginino)succinate arginine-lyase (fumarate-forming) (rxn00802_c0), EC 4.3.2.1
   L-Argininosuccinate <-> Fumarate + L-Arginine  (cytosol)
   Genes: CP136423_1_1740
   MetaNetX MNXR95948

5. rxn07456 (rxn07456_c0), EC 6.3.5.5
   NH3 + 2 ATP + H2CO3 -> Phosphate + 2 H+ + 2 ADP + Carbamoylphosphate  (cytosol)
   Genes: (CP136423_1_1923 or CP136423_1_2759) and CP136423_1_2760
   KEGG R07641; MetaNetX MNXR96486

Genes: CP136423_1_1923, CP136423_1_2759, CP136423_1_2760, CP136423_1_1740, CP136423_1_51, CP136423_1_2889